A KEGG organism pathway
Organism: Bacillus subtilis XF-1 (Prokaryotes > Bacteria > Bacilli > Bacillus)
The steps and any description are KEGG's general ones. This genome's genes are matched to them by orthology.

## Reaction sequence 1
(1) L-Aspartate => 4-Phospho-L-aspartate. ATP + L-Aspartate <=> ADP + 4-Phospho-L-aspartate (R00480, EC 2.7.2.4). Catalysed by aspartate kinase: dapG (C663_1721), yclM (C663_0372), lysC (C663_2691).
(2) 4-Phospho-L-aspartate => L-Aspartate 4-semialdehyde. L-Aspartate 4-semialdehyde + Orthophosphate + NADP+ <=> 4-Phospho-L-aspartate + NADPH + H+ (R02291, EC 1.2.1.11). Catalysed by aspartate-semialdehyde dehydrogenase: asd (C663_1720).
(3) L-Aspartate 4-semialdehyde => (2S,4S)-4-Hydroxy-2,3,4,5-tetrahydrodipicolinate. L-Aspartate 4-semialdehyde + Pyruvate <=> (2S,4S)-4-Hydroxy-2,3,4,5-tetrahydrodipicolinate + H2O (R10147, EC 4.3.3.7). Catalysed by 4-hydroxy-tetrahydrodipicolinate synthase: dapA (C663_1722).
(4) (2S,4S)-4-Hydroxy-2,3,4,5-tetrahydrodipicolinate => 2,3,4,5-Tetrahydrodipicolinate. 2,3,4,5-Tetrahydrodipicolinate + NAD+ + H2O <=> (2S,4S)-4-Hydroxy-2,3,4,5-tetrahydrodipicolinate + NADH + H+ (R04198, EC 1.17.1.8). Catalysed by 4-hydroxy-tetrahydrodipicolinate reductase: dapB (C663_2122). Alternatively: 2,3,4,5-Tetrahydrodipicolinate + NADP+ + H2O <=> (2S,4S)-4-Hydroxy-2,3,4,5-tetrahydrodipicolinate + NADPH + H+ (R04199, EC 1.17.1.8). Catalysed by 4-hydroxy-tetrahydrodipicolinate reductase: dapB.
(5) 2,3,4,5-Tetrahydrodipicolinate => N-Acetyl-L-2-amino-6-oxopimelate. 2,3,4,5-Tetrahydrodipicolinate + Acetyl-CoA + H2O <=> N-Acetyl-L-2-amino-6-oxopimelate + CoA (R04364, EC 2.3.1.89). Catalysed by tetrahydrodipicolinate N-acetyltransferase: C663_1460.
(6) N-Acetyl-L-2-amino-6-oxopimelate => N6-Acetyl-LL-2,6-diaminoheptanedioate. N6-Acetyl-LL-2,6-diaminoheptanedioate + 2-Oxoglutarate <=> N-Acetyl-L-2-amino-6-oxopimelate + L-Glutamate (R04467, EC 2.6.1.-). Catalysed by aminotransferase: patA (C663_1443).
(7) N6-Acetyl-LL-2,6-diaminoheptanedioate <=> LL-2,6-Diaminoheptanedioate. N6-Acetyl-LL-2,6-diaminoheptanedioate + H2O <=> Acetate + LL-2,6-Diaminoheptanedioate (R02733, EC 3.5.1.47). Catalysed by N-acetyldiaminopimelate deacetylase: dapL (C663_1461).
(8) LL-2,6-Diaminoheptanedioate <=> meso-2,6-Diaminoheptanedioate (R02735, EC 5.1.1.7). Catalysed by diaminopimelate epimerase: dapF (C663_3075).
(9) meso-2,6-Diaminoheptanedioate => L-Lysine. meso-2,6-Diaminoheptanedioate <=> L-Lysine + CO2 (R00451, EC 4.1.1.20). Catalysed by diaminopimelate decarboxylase: lysA (C663_2213).

## Reaction sequence 2 (genes listed for only part of it)
(1) L-Aspartate => 4-Phospho-L-aspartate. Reaction R00480 (dapG, yclM, lysC), as in step 1 of reaction sequence 1.
(2) 4-Phospho-L-aspartate => L-Aspartate 4-semialdehyde. Reaction R02291 (asd), as in step 2 of reaction sequence 1.
(3) L-Aspartate 4-semialdehyde => (2S,4S)-4-Hydroxy-2,3,4,5-tetrahydrodipicolinate. Reaction R10147 (dapA), as in step 3 of reaction sequence 1.
(4) (2S,4S)-4-Hydroxy-2,3,4,5-tetrahydrodipicolinate => 2,3,4,5-Tetrahydrodipicolinate. Reaction R04198 (dapB), as in step 4 of reaction sequence 1. Alternatively: Reaction R04199 (dapB), as in step 4 of reaction sequence 1.
(5) 2,3,4,5-Tetrahydrodipicolinate => N-Succinyl-2-L-amino-6-oxoheptanedioate. Reaction R04365. No gene is listed for this step.
(6) N-Succinyl-2-L-amino-6-oxoheptanedioate <=> N-Succinyl-LL-2,6-diaminoheptanedioate. N-Succinyl-LL-2,6-diaminoheptanedioate + 2-Oxoglutarate <=> N-Succinyl-2-L-amino-6-oxoheptanedioate + L-Glutamate (R04475, EC 2.6.1.17). Catalysed by acetylornithine/N-succinyldiaminopimelate aminotransferase: argD (C663_1149).
(7) N-Succinyl-LL-2,6-diaminoheptanedioate => LL-2,6-Diaminoheptanedioate. N-Succinyl-LL-2,6-diaminoheptanedioate + H2O <=> Succinate + LL-2,6-Diaminoheptanedioate (R02734, EC 3.5.1.18). Catalysed by succinyl-diaminopimelate desuccinylase: ytjP (C663_2845).
(8) LL-2,6-Diaminoheptanedioate <=> meso-2,6-Diaminoheptanedioate. Reaction R02735 (dapF), as in step 8 of reaction sequence 1.
(9) meso-2,6-Diaminoheptanedioate => L-Lysine. Reaction R00451 (lysA), as in step 9 of reaction sequence 1.

## Further reactions
2-Oxoadipate <=> L-2-Aminoadipate. L-2-Aminoadipate + 2-Oxoglutarate <=> 2-Oxoadipate + L-Glutamate (R01939, EC 2.6.1.39). Catalysed by 2-aminoadipate transaminase: yhdI1 (C663_0971).
meso-2,6-Diaminoheptanedioate => UDP-N-acetylmuramoyl-L-alanyl-gamma-D-glutamyl-meso-2,6-diaminopimelate. ATP + UDP-N-acetylmuramoyl-L-alanyl-D-glutamate + meso-2,6-Diaminoheptanedioate <=> ADP + Orthophosphate + UDP-N-acetylmuramoyl-L-alanyl-gamma-D-glutamyl-meso-2,6-diaminopimelate (R02788, EC 6.3.2.13). Catalysed by UDP-N-acetylmuramoyl-L-alanyl-D-glutamate--2,6-diaminopimelate ligase: murE (C663_1562).
UDP-N-acetylmuramoyl-L-alanyl-gamma-D-glutamyl-meso-2,6-diaminopimelate => UDP-N-acetylmuramoyl-L-alanyl-D-glutamyl-6-carboxy-L-lysyl-D-alanyl-D-alanine. ATP + UDP-N-acetylmuramoyl-L-alanyl-gamma-D-glutamyl-meso-2,6-diaminopimelate + D-Alanyl-D-alanine <=> ADP + Orthophosphate + UDP-N-acetylmuramoyl-L-alanyl-D-glutamyl-6-carboxy-L-lysyl-D-alanyl-D-alanine (R04617, EC 6.3.2.10). Catalysed by UDP-N-acetylmuramoyl-tripeptide--D-alanyl-D-alanine ligase: murF (C663_0455).
L-Homoserine <=> L-Aspartate 4-semialdehyde. L-Homoserine + NAD+ <=> L-Aspartate 4-semialdehyde + NADH + H+ (R01773, EC 1.1.1.3). Catalysed by homoserine dehydrogenase: hom (C663_3084).
L-Homoserine <=> L-Aspartate 4-semialdehyde. L-Homoserine + NADP+ <=> L-Aspartate 4-semialdehyde + NADPH + H+ (R01775, EC 1.1.1.3). Catalysed by homoserine dehydrogenase: hom.

The pathway described above: Lysine biosynthesis - Bacillus subtilis XF-1
KEGG pathway bsx00300
Class: Metabolism > Amino acid metabolism

## Modules complete in this genome
Lysine biosynthesis, acetyl-DAP pathway, aspartate => lysine (M00525)
